formate assimilation into 5,10-methylenetetrahydrofolate in an organism or community that the file does not name
Subsystem of bin1 (pavan-kumar-s/community_modelling), a genome-scale metabolic model of an organism or community that the file does not name. It holds 3 reactions and 1 gene.

- ATP + Formate + Tetrahydrofolate => Phosphate + ADP + 10-Formyltetrahydrofolate in the cytosol. Formate:tetrahydrofolate ligase (ADP-forming) (EC 6.3.4.3), no gene assigned.
- H2O + 5-10-Methenyltetrahydrofolate <=> H+ + 10-Formyltetrahydrofolate in the cytosol. 5,10-Methenyltetrahydrofolate 5-hydrolase(decyclizing) (EC 3.5.4.9), encoded by NODE_3_270322_269459.
- NADP + 5-10-Methylenetetrahydrofolate <=> NADPH + 5-10-Methenyltetrahydrofolate in the cytosol. 5,10-methylenetetrahydrofolate:NADP+ oxidoreductase (EC 1.5.1.5), encoded by NODE_3_270322_269459.